Path2Models BMID000000141457: Folate biosynthesis
Organism: Denitrovibrio acetiphilus (strain DSM 12809 / N2460)
19 reactions and 14 genes.
The model assigns no subsystems; reactions are grouped by the KEGG pathway of their KEGG reaction, so a group may be only a fragment of its pathway. Arrows are two-way because the pipeline did not curate directions.

- H(+) + NADH(2-) + folate ⇌ dihydrofolate(2-) + NAD(+) in the intracellular. dihydrofolate:NAD+ oxidoreductase (EC 1.5.1.3), encoded by Dacet_1394. KEGG R02235.
- H(+) + NADH(2-) + dihydrofolate(2-) ⇌ (6S)-5,6,7,8-tetrahydrofolate + NAD(+) in the intracellular. 5,6,7,8-tetrahydrofolate:NAD+ oxidoreductase (EC 1.5.1.3), encoded by Dacet_1394. KEGG R00936.
- 2 H(+) + 2 NADH(2-) + folate ⇌ (6S)-5,6,7,8-tetrahydrofolate + 2 NAD(+) in the intracellular. 5,6,7,8-tetrahydrofolate:NAD+ oxidoreductase (EC 1.5.1.3), encoded by Dacet_1394. KEGG R00937.
- H(+) + dihydrofolate(2-) + NADPH ⇌ NADP(+) + (6S)-5,6,7,8-tetrahydrofolate in the intracellular. 5,6,7,8-tetrahydrofolate:NADP+ oxidoreductase (EC 1.5.1.3), encoded by Dacet_1394 or MetaCyc_GHC2_1407_MONOMER. KEGG R00939.
- H(+) + NADPH + folate ⇌ dihydrofolate(2-) + NADP(+) in the intracellular. dihydrofolate:NADP+ oxidoreductase (EC 1.5.1.3), encoded by Dacet_1394. KEGG R02236.
- H(+) + dihydrofolate(2-) + ADP + phosphate ⇌ ATP + L-glutamate + 7,8-dihydropteroate in the intracellular. 7,8-dihydropteroate:L-glutamate ligase (ADP-forming) (EC 6.3.2.12, 6.3.2.17), encoded by Dacet_1860 or MetaCyc_GHC2_1884_MONOMER. KEGG R02237.
- 2-Amino-4-hydroxy-6-hydroxymethyl-7,8-dihydropteridine diphosphate + 4-aminobenzoate ⇌ diphosphate(3-) + 7,8-dihydropteroate in the intracellular. 2-amino-4-hydroxy-6-hydroxymethyl-7,8-dihydropteridine-diphosphate:4-aminobenzoate 2-amino-4-hydroxydihydropteridine-6-methenyltransferase (EC 2.5.1.15), encoded by Dacet_1297 or MetaCyc_GHC2_1310_MONOMER. KEGG R03067.
- H2O + 7,8-dihydropteroate ⇌ 4-aminobenzoate + 2-amino-6-(hydroxymethyl)-7,8-dihydropteridin-4-ol in the intracellular. 2-amino-4-hydroxy-6-hydroxymethyl-7,8-dihydropteridine:4-aminobenzoate 2-amino-4-hydroxydihydropteridine-6-methenyltransferase (EC 2.5.1.15), encoded by Dacet_1297. KEGG R03066.
- H(+) + 2-Amino-4-hydroxy-6-hydroxymethyl-7,8-dihydropteridine diphosphate + AMP ⇌ ATP + 2-amino-6-(hydroxymethyl)-7,8-dihydropteridin-4-ol in the intracellular. ATP:2-amino-4-hydroxy-6-hydroxymethyl-7,8-dihydropteridine 6'-pyrophosphotransferase (EC 2.7.6.3), encoded by Dacet_1438 or MetaCyc_GHC2_1451_MONOMER. KEGG R03503.
- H(+) + pyruvate + 4-aminobenzoate ⇌ 4-amino-4-deoxychorismate(1-) in the intracellular. 4-amino-4-deoxychorismate pyruvate-lyase (EC 4.1.3.38), encoded by MetaCyc_GHC2_1578_MONOMER. KEGG R05553.
- chorismate(2-) + L-glutamine zwitterion ⇌ 4-amino-4-deoxychorismate(1-) + L-glutamate in the intracellular. chorismate:L-glutamine aminotransferase (EC 2.6.1.85), encoded by MetaCyc_GHC2_2865_MONOMER. KEGG R01716.
- Tetrahydrofolyl-[Glu](n) + ATP + L-glutamate ⇌ Tetrahydrofolyl-[Glu](n) + ADP + phosphate in the intracellular. Tetrahydrofolyl-[Glu](n):L-glutamate gamma-ligase (ADP-forming) (EC 6.3.2.17), encoded by Dacet_1860. KEGG R04241.
- ATP + (6S)-5,6,7,8-tetrahydrofolate + L-glutamate ⇌ a tetrahydrofolate-glutamate + ADP + phosphate in the intracellular. Tetrahydrofolate:L-glutamate gamma-ligase (ADP-forming) (EC 6.3.2.17), encoded by Dacet_1860. KEGG R00942.
- H2O + GTP ⇌ diphosphate(3-) + cyclic pyranopterin monophosphate hydrate in the intracellular. GTP 8,9-lyase (cyclic pyranopterin monophosphate-forming) (EC 4.1.99.18), encoded by Dacet_0075 or Dacet_2442. KEGG R09394.
- 2 H(+) + 2 NADPH + folate ⇌ 2 NADP(+) + (6S)-5,6,7,8-tetrahydrofolate in the intracellular. 5,6,7,8-tetrahydrofolate:NADP+ oxidoreductase (EC 1.5.1.3), encoded by Dacet_1394. KEGG R00940.
- 3 H(+) + 7-cyano-7-deazaguanine + 2 NADPH ⇌ 7-ammoniomethyl-7-deazaguanine + 2 NADP(+) in the intracellular. 7-aminomethyl-7-carbaguanine:NADP+ oxidoreductase (EC 1.7.1.13), no gene assigned. KEGG R07605.
- 3 H2O + 7,8-dihydroneopterin 3'-triphosphate(4-) ⇌ 2 H(+) + 3 phosphate + 7,8-dihydroneopterin in the intracellular. 2-Amino-4-hydroxy-6-(erythro-1,2,3-trihydroxypropyl) dihydropteridine triphosphate phosphohydrolase (alkaline optimum) (EC 3.1.3.1), encoded by Dacet_0898. KEGG R04620.
- H(+) + triphosphate(4-) + 6-pyruvoyl-5,6,7,8-tetrahydropterin ⇌ H(+) + 7,8-dihydroneopterin 3'-triphosphate(4-) in the intracellular. 2-amino-4-hydroxy-6-(erythro-1,2,3-trihydroxypropyl) dihydropteridine triphosphate lyase (EC 4.2.3.12), encoded by Dacet_1367. KEGG R04286.
- H(+) + H2O + 7,8-dihydroneopterin 3'-triphosphate(4-) ⇌ 2 H(+) + 6-carboxy-5,6,7,8-tetrahydropterin + triphosphate(4-) + acetaldehyde in the intracellular. 7,8-dihydroneopterin 3'-triphosphate acetaldehyde-lyase (6-carboxy-5,6,7,8-tetrahydropterin and triphosphate-forming) (EC 4.1.2.50), encoded by Dacet_1367. KEGG R09959.